A KEGG organism pathway
Organism: Ectopseudomonas khazarica (Prokaryotes > Bacteria > other Gammaproteobacteria > Ectopseudomonas)
The steps and any description are KEGG's general ones. This genome's genes are matched to them by orthology.
Only part of this genome's gene assignments is listed here.

[Reaction sequence 1]
(1) Nitrate => Nitrite. Nitrite + Acceptor + H2O <=> Nitrate + Reduced acceptor (R00798, EC 1.7.99.-). Catalysed by nitrate reductase / nitrite oxidoreductase, alpha subunit: JLK41_12760; nitrate reductase / nitrite oxidoreductase, beta subunit: narH (JLK41_12765); nitrate reductase gamma subunit: narI (JLK41_12775).
(2) Nitrite => Nitric oxide. Nitric oxide + H2O + Ferricytochrome c <=> Nitrite + Ferrocytochrome c + H+ (R00783, EC 1.7.2.1). Catalysed by nitrite reductase (NO-forming): JLK41_14950. Alternatively: Nitric oxide + H2O + Oxidized azurin <=> Nitrite + Reduced azurin + H+ (R00785, EC 1.7.2.1). Catalysed by nitrite reductase (NO-forming): JLK41_14950.
(3) Nitric oxide => Nitrous oxide. 2 Nitric oxide + 2 Ferrocytochrome c + 2 H+ <=> Nitrous oxide + 2 Ferricytochrome c + H2O (R00294, EC 1.7.2.5). Catalysed by nitric oxide reductase subunit B: JLK41_12890, JLK41_14920.
(4) Nitrous oxide => Nitrogen. Nitrogen + 2 Ferricytochrome c + H2O <=> Nitrous oxide + 2 Ferrocytochrome c + 2 H+ (R02804, EC 1.7.2.4). Catalysed by nitrous-oxide reductase: JLK41_12570.

[Reaction sequence 2]
(1) Nitrate => Nitrite. Reaction R00798 (JLK41_12760, narH, narI), as in step 1 of reaction sequence 1. Alternatively: Nitrate + Hydroquinone <=> Nitrite + Quinone + H2O (R09497, EC 1.7.5.1). Catalysed by nitrate reductase / nitrite oxidoreductase, alpha subunit: JLK41_12760; nitrate reductase / nitrite oxidoreductase, beta subunit: narH; nitrate reductase gamma subunit: narI.
(2) Nitrite => Ammonia. Ammonia + 3 NAD+ + 2 H2O <=> Nitrite + 3 NADH + 3 H+ (R00787, EC 1.7.1.15, 1.7.1.4). Catalysed by nitrite reductase (NADH) large subunit: nirB (JLK41_23690); nitrite reductase (NADH) small subunit: nirD (JLK41_23695); nitrite reductase [NAD(P)H] large subunit: JLK41_13745.

Name of this pathway: Nitrogen cycle - Ectopseudomonas khazarica
KEGG pathway pkh01310
Class: Pathway map

[Modules complete in this genome]
* Denitrification, nitrate => nitrogen (M00529)
* Dissimilatory nitrate reduction, nitrate => ammonia (M00530)
